1252 (emmaatlls/git_repository_emma): Exchange and demand reactions
Organism: an organism or community that the file does not name
4 reactions.

Boundary reactions, extracellular space, both ways: Arbutin 6-phosphate; L-Fucose; Myo-Inositol.
Boundary reactions, cytosol, leaves the system: 5'-deoxyribose.